Pathway: Ribosome - Streptococcus pyogenes NZ131 (serotype M49)
KEGG pathway soz03010
Organism: Streptococcus pyogenes NZ131 (serotype M49) (Prokaryotes > Bacteria > Bacilli > Streptococcus)
Genes are placed on KEGG's reference pathway by orthology. The organism may not use every step.
Class: Genetic Information Processing > Translation

Genes:
* rpsA (Spy49_0724): SSU ribosomal protein S1p [K02945]
* rpsB (Spy49_1733): SSU ribosomal protein S2p (SAe) [K02967]
* rpsC (Spy49_0053): SSU ribosomal protein S3p (S3e) [K02982]
* rpsD (Spy49_1786c): SSU ribosomal protein S4p (S9e) [K02986]
* rpsE (Spy49_0065): SSU ribosomal protein S5p (S2e) [K02988]
* rpsF (Spy49_1428c): SSU ribosomal protein S6p [K02990]
* rpsG (Spy49_0231): SSU ribosomal protein S7p (S5e) [K02992]
* rpsH (Spy49_0061): SSU ribosomal protein S8p (S15Ae) [K02994]
* rpsI (Spy49_1595c): 30S ribosomal protein S9 [K02996]
* rpsJ (Spy49_0044): SSU ribosomal protein S10p (S20e) [K02946]
* rpsK (Spy49_0073): SSU ribosomal protein S11p (S14e) [K02948]
* rpsL (Spy49_0230): SSU ribosomal protein S12p (S23e) [K02950]
* rpsM (Spy49_0072): SSU ribosomal protein S13p (S18e) [K02952]
* rpsN2 (Spy49_1544): SSU ribosomal protein S14p (S29e) [K02954]
* rpsN.1 (Spy49_0060): SSU ribosomal protein S14p (S29e) [K02954]
* rpsO (Spy49_1613c): SSU ribosomal protein S15p (S13e) [K02956]
* rpsP (Spy49_0659): SSU ribosomal protein S16p [K02959]
* rpsQ (Spy49_0056): SSU ribosomal protein S17p (S11e) [K02961]
* rpsR (Spy49_1426c): SSU ribosomal protein S18p [K02963]
* rpsS (Spy49_0050): SSU ribosomal protein S19p (S15e) [K02965]
* prsT (Spy49_0978): SSU ribosomal protein S20p [K02968]
* rpsU (Spy49_0606): SSU ribosomal protein S21p [K02970]
* rplA (Spy49_0388): LSU ribosomal protein L1p (L10Ae) [K02863]
* rplB (Spy49_0049): LSU ribosomal protein L2p (L8e) [K02886]
* rplC (Spy49_0045): LSU ribosomal protein L3p (L3e) [K02906]
* rplD (Spy49_0046): LSU ribosomal protein L4p (L1e) [K02926]
* rplE (Spy49_0059): LSU ribosomal protein L5p (L11e) [K02931]
* rplF (Spy49_0062): LSU ribosomal protein L6p (L9e) [K02933]
* rplL (Spy49_0848): LSU ribosomal protein L7/L12 (L23e) [K02935]
* rplI (Spy49_1789c): LSU ribosomal protein L9p [K02939]
* rplJ (Spy49_0846): LSU ribosomal protein L10p (P0) [K02864]
* rplK (Spy49_0387): LSU ribosomal protein L11p (L12e) [K02867]
* rplM (Spy49_1596c): 50S ribosomal protein L13 [K02871]
* rplN (Spy49_0057): LSU ribosomal protein L14p (L23e) [K02874]
* rplO (Spy49_0067): LSU ribosomal protein L15p (L27Ae) [K02876]
* rplP (Spy49_0054): LSU ribosomal protein L16p (L10e) [K02878]
* rplQ (Spy49_0075): LSU ribosomal protein L17p [K02879]
* rplR (Spy49_0064): LSU ribosomal protein L18p (L5e) [K02881]
* rplS (Spy49_0558): LSU ribosomal protein L19p [K02884]
* rplT (Spy49_0631): LSU ribosomal protein L20p [K02887]
* rplU (Spy49_0643): LSU ribosomal protein L21p [K02888]
* rplV (Spy49_0052): LSU ribosomal protein L22p (L17e) [K02890]
* rplW (Spy49_0048): LSU ribosomal protein L23p (L23Ae) [K02892]
* rplX (Spy49_0058): LSU ribosomal protein L24p (L26e) [K02895]
* rpmA (Spy49_0645): 50S ribosomal protein L27 [K02899]
* rpmB (Spy49_1558c): LSU ribosomal protein L28p [K02902]
* rpmC (Spy49_0055): LSU ribosomal protein L29p (L35e) [K02904]
* rpmD (Spy49_0066): LSU ribosomal protein L30p (L7e) [K02907]
* rpmE (Spy49_0552c): LSU ribosomal protein L31p [K02909]
* rpmF (Spy49_1770): LSU ribosomal protein L32p [K02911]
* Spy49_0420: LSU ribosomal protein L33p [K02913]
* rpmG1 (Spy49_1705c): LSU ribosomal protein L33p [K02913]
* rpmG2 (Spy49_1771): LSU ribosomal protein L33p [K02913]
* rpmH (Spy49_0210): LSU ribosomal protein L34p [K02914]
* rpmI (Spy49_0630): LSU ribosomal protein L35p [K02916]
* rpmJ (Spy49_0071): LSU ribosomal protein L36p [K02919]
* Spy49_rRNA16s5: Small Subunit Ribosomal RNA [K01977]
* Spy49_rRNA16s6: Small Subunit Ribosomal RNA [K01977]
* Spy49_rRNA16s4: Small Subunit Ribosomal RNA [K01977]
* Spy49_rRNA16s2: Small Subunit Ribosomal RNA [K01977]
* Spy49_rRNA16s1: Small Subunit Ribosomal RNA [K01977]
* Spy49_rRNA16s3: Small Subunit Ribosomal RNA [K01977]
* Spy49_rRNA23s2: Large Subunit Ribosomal RNA [K01980]
* Spy49_rRNA23s4: Large Subunit Ribosomal RNA [K01980]
* Spy49_rRNA23s1: Large Subunit Ribosomal RNA [K01980]
* Spy49_rRNA23s5: Large Subunit Ribosomal RNA [K01980]
* Spy49_rRNA23s6: Large Subunit Ribosomal RNA [K01980]
* Spy49_rRNA23s3: Large Subunit Ribosomal RNA [K01980]
* Spy49_rRNA5s1: 5S Subunit Ribosomal RNA [K01985]
* Spy49_rRNA5s3: 5S Ribosomal RNA [K01985]
* Spy49_rRNA5s2: 5S Subunit Ribosomal RNA [K01985]
* Spy49_rRNA5s5: 5S Ribosomal RNA [K01985]
* Spy49_rRNA5s4: 5S Ribosomal RNA [K01985]
* Spy49_rRNA5s6: 5S Ribosomal RNA [K01985]
